A KEGG organism pathway
Organism: Xanthomonas euvesicatoria pv. vesicatoria (Prokaryotes > Bacteria > other Gammaproteobacteria > Xanthomonas)
Genes are placed on KEGG's reference pathway by orthology. The organism may not use every step.

Reactions:
- 5-Fluoromuconolactone => 2-Maleylacetate. 5-Fluoromuconolactone + H2O <=> 2-Maleylacetate + Hydrofluoric acid (R08120, EC 3.1.1.45). Catalysed by carboxymethylenebutenolidase: XCV2888.
- 4-Fluoromuconolactone => 2-Maleylacetate. 4-Fluoromuconolactone + H2O <=> 2-Maleylacetate + Hydrofluoric acid (R08121, EC 3.1.1.45). Catalysed by carboxymethylenebutenolidase: XCV2888.

The pathway described above: Fluorobenzoate degradation - Xanthomonas euvesicatoria pv. vesicatoria
KEGG pathway xcv00364
Class: Metabolism > Xenobiotics biodegradation and metabolism
